One subsystem of C_acetobutylicum (DriesClose/Validation-PaRMMoSaHN), a genome-scale metabolic model of an organism or community that the file does not name: 7 reactions and 2 genes.

reaction | equation | compartment | EC | gene rule | PMID
Acetamide amidohydrolase | H2O + Acetamide => NH3 + Acetate | cytosol | 3.5.1.4 | BCPNCO_13700 or BCPNCO_15220 | -
2-phenylacetamide amidohydrolase | H2O + H+ + 2-Phenylacetamide => NH3 + PACT | cytosol | 3.5.1.4 | BCPNCO_13700 or BCPNCO_15220 | -
Indole-3-acetamide amidohydrolase | H2O + Indole-3-acetamide => NH3 + Indoleacetate | cytosol | 3.5.1.4 | BCPNCO_13700 or BCPNCO_15220 | -
4-Guanidinobutanamide amidohydrolase | H2O + 4-Guanidinobutanamide => NH3 + 4-Guanidinobutanoate | cytosol | 3.5.1.4 | BCPNCO_13700 or BCPNCO_15220 | -
AMID5 | H2O + Acrylamide => NH3 + Acrylate | cytosol | 3.5.1.4 | BCPNCO_13700 or BCPNCO_15220 | -
Acylamide aminohydrolase | H2O + Benzamide => NH3 + Benzoate | cytosol | 3.5.1.4 | BCPNCO_13700 or BCPNCO_15220 | -
Monocarboxylic acid amide amidohydrolase | H2O + Monocarboxylic acid amide => NH3 + Carboxylic acid | cytosol | 3.5.1.4 | BCPNCO_13700 or BCPNCO_15220 | -

Subsystem: indole-3-acetate biosynthesis III (bacteria)